One subsystem of GCA_900475675.1 (dienerlab/2026_strain_course), a genome-scale metabolic model of an organism or community that the file does not name: 5 reactions and 1 gene.

1. Cytidine aminohydrolase, EC 3.5.4.5
   H2O + H+ + Cytidine -> NH3 + Uridine  (cytosol)
   KEGG R01878; MetaNetX MNXR97039

2. Uridine ribohydrolase, EC 3.2.2.3
   H2O + Uridine <-> Uracil + D-Ribose  (cytosol)
   Genes: LS483403_1_226
   KEGG R01080; MetaNetX MNXR105161

3. Uridine ribohydrolase, EC 3.2.2.3
   H2O + Uridine <-> Uracil + beta-D-Ribofuranose  (cytosol)
   Genes: LS483403_1_226

4. Deoxycytidine aminohydrolase, EC 3.5.4.5
   H2O + H+ + Deoxycytidine -> NH3 + Deoxyuridine  (cytosol)
   KEGG R02485; MetaNetX MNXR97207

5. 5'-deoxy-5-fluorocytidine aminohydrolase, EC 3.5.4.5
   H2O + H+ + 5'-Deoxy-5-fluorocytidine -> NH3 + Doxifluridine  (cytosol)
   KEGG R08221; MetaNetX MNXR111785

Subsystem: pyrimidine ribonucleosides salvage II